A KEGG organism pathway
Organism: Azoarcus olearius DQS-4 (Prokaryotes > Bacteria > Betaproteobacteria > Azoarcus)
Genes are placed on KEGG's reference pathway by orthology. The organism may not use every step.

[Genes]
* dqs_2178: DNA mismatch repair protein MutS [K03555]
* dqs_3258: DNA mismatch repair protein [K03572]
* dqs_3350: DNA helicase II [K03657; EC 5.6.2.4]
* dqs_0357: ATP-dependent DNA helicase [K03657; EC 5.6.2.4]
* dqs_1590: exodeoxyribonuclease VII [K03601; EC 3.1.11.6]
* dqs_1315: exodeoxyribonuclease VII [K03602; EC 3.1.11.6]
* dqs_1628: single-stranded-DNA-specific exonuclease [K07462; EC 3.1.-.-]
* dqs_3524: single-strand DNA-binding protein [K03111]
* dqs_3345: DNA-directed DNA polymerase [K02337; EC 2.7.7.7]
* dqs_0002: DNA-directed DNA polymerase [K02338; EC 2.7.7.7]
* dqs_1031: DNA polymerase III subunit tau [K02343; EC 2.7.7.7]
* dqs_3354: DNA polymerase III subunit delta [K02340; EC 2.7.7.7]
* dqs_1719: DNA-directed DNA polymerase [K02341; EC 2.7.7.7]
* dqs_4091: putative DNA-directed polymerase III [K02342; EC 2.7.7.7]
* dqs_2335: DNA-directed DNA polymerase [K02342; EC 2.7.7.7]
* dqs_2554: DNA polymerase III subunit epsilon [K02342; EC 2.7.7.7]
* dqs_0077: DNA-directed DNA polymerase [K02342; EC 2.7.7.7]
* dqs_2180: DNA-directed DNA polymerase [K02342; EC 2.7.7.7]
* dqs_3045: DNA-directed DNA polymerase [K02339; EC 2.7.7.7]
* dqs_2156: DNA ligase [K01972; EC 6.5.1.2]

Name of this pathway: Mismatch repair - Azoarcus olearius DQS-4
KEGG pathway aoa03430
Class: Genetic Information Processing > Replication and repair
